AGORA2 Escherichia coli 8 0586: Reactions with no subsystem
Organism: Escherichia coli 8 0586
39 reactions and 21 genes.

1. ATP synthase (four protons for one ATP), periplasmatic (ATPS4pp)
   ADP [cytosol] + 4 H+ [periplasm] + phosphate [cytosol] -> ATP [cytosol] + H2O [cytosol] + 3 H+ [cytosol]

2. cytochrome oxidase bd (ubiquinol-8: 2 protons), periplasmatic (CYTBDpp)
   2 H+ [cytosol] + 0.5 O2 [cytosol] + Ubiquinol-8 [cytosol] -> H2O [cytosol] + 2 H+ [periplasm] + Ubiquinone-8 [cytosol]

3. formate dehydrogenase (quinone-8: 2 protons), periplasmatic (FDH2pp)
   Formate [cytosol] + 3 H+ [cytosol] + Ubiquinone-8 [cytosol] -> CO2 [cytosol] + 2 H+ [periplasm] + Ubiquinol-8 [cytosol]

4. FMNH2-dependent monooxygenase (FDMO), EC 1.14.14.5
   Reduced FMN + Isethionic acid + O2 -> FMN + glycolaldehyde + H2O + H+ + Sulfite  (cytosol)
   Genes: BD70_RS06575 or WP_000055981.1

5. FMNH2-dependent monooxygenase (methanesulfonate) (FDMO2), EC 1.14.14.34, 1.14.14.5, 1.14.14.
   Reduced FMN + methanesulfonate + O2 -> formaldehyde + FMN + H2O + H+ + Sulfite  (cytosol)
   Genes: BD70_RS06575 or WP_000055981.1

6. FMNH2-dependent monooxygenase (ethanesulfonate) (FDMO3)
   ethanesulfonate + Reduced FMN + O2 -> Acetaldehyde + FMN + H2O + H+ + Sulfite  (cytosol)
   Genes: WP_000055981.1 or BD70_RS06575

7. FMNH2-dependent monooxygenase (butanesulfonate) (FDMO4), EC 1.14.14.5
   butanesulfonate + Reduced FMN + O2 -> Butanal + FMN + H2O + H+ + Sulfite  (cytosol)
   Genes: WP_000055981.1 or BD70_RS06575

8. FMN-dependent monooxygenase (hexanesulfonate) (FDMO5)
   Reduced FMN + hexanesulfonate + O2 -> FMN + H2O + H+ + hexanal + Sulfite  (cytosol)
   Genes: BD70_RS06575 or WP_000055981.1

9. FMNH2-dependent monooxygenase (sulfoacetate) (FDMO6)
   Reduced FMN + O2 + sulfoacetate -> FMN + glyoxylate + H2O + H+ + Sulfite  (cytosol)
   Genes: BD70_RS06575 or WP_000055981.1

10. Fe2 NAD oxidoreductase (FE2DH)
   2 Fe2+ + H+ + NAD+ <-> 2 Fe3+ + NADH  (cytosol)
   Genes: BD70_RS06195

11. bio1
   0.0030965 10-Formyltetrahydrofolate + 0.0030965 2-Demethylmenaquinone 8 + 0.0030965 5-Methyltetrahydrofolate + 0.0030965 acyl carrier protein + 0.025011 Peptidoglycan polymer (n subunits) + 0.0030965 Adenosylcobalamin + 0.42793 L-alanine + 0.0030965 S-Adenosyl-L-methionine + 0.2467 L-arginine + 0.20083 L-asparagine + 0.20083 L-aspartate + 40.1102 ATP + 0.0030965 calcium(2+) + 0.0030965 Chloride + 0.010648 cardiolipin (tetraoctadecanoyl, n-C18:0) + 0.010648 cardiolipin (14-methyl-hexadecanoyl, anteiso-C17) + 0.010648 cardiolipin (15-methyl-hexadecanoyl, iso-C17) + 0.0030965 CoA + 0.0030965 Co2+ + 0.025011 core oligosaccharide lipid A + 0.084104 CTP + 0.0030965 Cu2+ + 0.076147 L-cysteine + 0.015925 dATP + 0.016117 dCTP + 0.016117 dGTP + DNA replication + 0.02504 dTDP-L-rhamnose + 0.015925 dTTP + 0.0030965 FAD + 0.0030965 Fe2+ + 0.0030965 Fe3+ + 0.21909 L-glutamine + 0.21909 L-glutamate + 0.50987 Glycine + 0.0030965 Reduced glutathione + 0.13541 GTP + 35.5403 H2O + 0.079264 L-histidine + 0.2418 L-isoleucine + 0.0030965 potassium + 0.02504 KDO(2)-lipid IV(A) with laurate + 0.37539 L-leucine + 0.28544 L-lysine + 0.1278 L-methionine + 0.0030965 magnesium + 0.0030965 Mn2+ + 0.0030965 Menaquinone 8 + 0.0030965 NAD+ + 0.0030965 NADP+ + 0.010648 phosphatidylethanolamine (dioctadecanoyl, n-C18:0) + 0.010648 Phosphatidylethanolamine (14-methyl-hexadecanoyl, anteiso-C17) + 0.010648 Phosphatidylethanolamine (15-methyl-hexadecanoyl, iso-C17) + 0.010648 Phosphatidylglycerol (dioctadecanoyl, n-C18:0) + 0.010648 Phosphatidylglycerol (14-methyl-hexadecanoyl, anteiso-C17) + 0.010648 Phosphatidylglycerol (15-methyl-hexadecanoyl, iso-C17) + 0.15452 L-phenylalanine + 0.0030965 Protoheme + 0.18435 L-proline + Protein biosynthesis + 0.0030965 Putrescine + 0.0030965 Pyridoxal 5-phosphate + 0.0030965 Ubiquinone-8 + 0.0030965 Riboflavin + RNA transcription + 0.17946 L-serine + 0.0030965 Siroheme + 0.0030965 sulfate + 0.0030965 Spermidine + 0.0030965 5,6,7,8-Tetrahydrofolate + 0.0030965 Thiamine diphosphate + 0.21107 L-threonine + 0.047202 L-tryptophan + 0.12068 L-tyrosine + 0.025011 Undecaprenyl diphosphate + 0.090832 UTP + 0.35223 L-valine + 0.0030965 Zinc -> 0.025011 Peptidoglycan polymer (n-1 subunits) + 40 ADP + 0.0030965 apoprotein + Produced biomass + 0.0030965 Cobinamide + 0.0030965 5,6-Dimethylbenzimidazole + 40 H+ + 39.9969 phosphate + 0.4846 Diphosphate  (cytosol)

12. flavin reductase (NAD) (FLVRx), EC 1.5.1.36, 1.5.1.41
   H+ + NADH + Riboflavin -> NAD+ + Reduced riboflavin  (cytosol)
   Genes: BD70_RS04485

13. frdo (FRDO), EC 1.18.1.2
   Reduced ferredoxin + NADP+ -> Oxidized ferredoxin + H+ + NADPH  (cytosol)
   Genes: WP_000796310.1 or BD70_RS27060 or WP_001287046.1

14. hydrogen:ferredoxin oxidoreductase (HYD4), EC 1.12.7.2
   Reduced ferredoxin -> Oxidized ferredoxin + Hydrogen  (cytosol)

15. hydrogenase (ubiquinone-8: 2 protons), periplasmatic (HYD1pp)
   Hydrogen [cytosol] + 2 H+ [cytosol] + Ubiquinone-8 [cytosol] -> 2 H+ [periplasm] + Ubiquinol-8 [cytosol]

16. Hydrogenase (menaquinone8: 2 protons), periplasmatic (HYD2pp)
   Hydrogen [cytosol] + 2 H+ [cytosol] + Menaquinone 8 [cytosol] -> 2 H+ [periplasm] + Menaquinol 8 [cytosol]

17. Cytochrome oxidase, proton pump (Menaquinol), periplasmatic (CYOmqpp)
   4 H+ [cytosol] + Menaquinol 8 [cytosol] + 0.5 O2 [cytosol] -> H2O [cytosol] + 4 H+ [periplasm] + Menaquinone 8 [cytosol]

18. NADH dehydrogenase (menaquinone-8 & 0 protons) (NADH10), EC 1.6.5.3
   H+ + Menaquinone 8 + NADH -> Menaquinol 8 + NAD+  (cytosol)
   Genes: BD70_RS08680 or WP_001301763.1

19. cytochrome oxidase bd (menaquinol-8: 2 protons), periplasmatic (CYTBD2pp)
   2 H+ [cytosol] + Menaquinol 8 [cytosol] + 0.5 O2 [cytosol] -> H2O [cytosol] + 2 H+ [periplasm] + Menaquinone 8 [cytosol]

20. Dimethyl sulfoxide reductase (Menaquinol 8) (DMSOR1), EC 1.8.5.3
   Dimethyl sulfoxide + Menaquinol 8 -> Dimethyl sulfide + H2O + Menaquinone 8  (cytosol)
   Genes: (BD70_RS16705 or BD70_RS19345) and (BD70_RS16700 or BD70_RS19340) and (BD70_RS19335 or BD70_RS16695)

21. Dimethyl sulfoxide reductase (Menaquinol), periplasmatic (DMSORmqpp)
   Dimethyl sulfoxide [periplasm] + Menaquinol 8 [cytosol] -> Dimethyl sulfide [periplasm] + H2O [periplasm] + Menaquinone 8 [cytosol]

22. Ammonia-forming cytochrome c nitrite reductase, periplasmic (Menaquinol), periplasmatic (NO2rPmqpp)
   2 H+ [periplasm] + 3 Menaquinol 8 [cytosol] + Nitrite [periplasm] -> 2 H2O [periplasm] + 3 Menaquinone 8 [cytosol] + Ammonium [periplasm]

23. Nitrate reductase (Menaquinol-8), periplasmatic (NO3R2pp)
   2 H+ [cytosol] + Menaquinol 8 [cytosol] + Nitrate [cytosol] -> H2O [cytosol] + 2 H+ [periplasm] + Menaquinone 8 [cytosol] + Nitrite [cytosol]

24. Cytochrome c nitrite reductase (NTRIR5), EC 1.7.2.2
   6 Ferricytochrome c + 2 H2O + Ammonium <-> 6 Ferrocytochrome C + 8 H+ + Nitrite  (cytosol)
   Genes: BD70_RS28070

25. Respiratory nitrate reductase, periplasmic (Menaquinol), periplasmatic (NO3rPmqpp)
   Menaquinol 8 [cytosol] + Nitrate [periplasm] -> H2O [periplasm] + Menaquinone 8 [cytosol] + Nitrite [periplasm]

26. Ammonia-forming cytochrome c nitrite reductase, periplasmic (Ubiquinol), periplasmatic (NO2rPuqpp)
   2 H+ [periplasm] + Nitrite [periplasm] + 3 Ubiquinol-8 [cytosol] -> 2 H2O [periplasm] + Ammonium [periplasm] + 3 Ubiquinone-8 [cytosol]

27. Trimethylamine N-oxide reductase (menaquinol 8) (TMAOR1), EC 1.6.6.9
   H+ + Menaquinol 8 + Trimethylamine N-oxide -> H2O + Menaquinone 8 + trimethylamine  (cytosol)
   Genes: (BD70_RS16705 or BD70_RS19345) and (BD70_RS19340 or BD70_RS16700) and (BD70_RS16695 or BD70_RS19335)

28. Trimethylamine N-oxide reductase menaquinol 8 (extracellular) irreversible, periplasmatic (TMAOR1epp)
   H+ [periplasm] + Menaquinol 8 [cytosol] + Trimethylamine N-oxide [periplasm] -> H2O [periplasm] + Menaquinone 8 [cytosol] + trimethylamine [periplasm]

29. Trimethylamine N-oxide reductase demethylmenaquinol 8 (extracellular), periplasmatic (TMAOR2epp)
   2-Demethylmenaquinol 8 [cytosol] + H+ [periplasm] + Trimethylamine N-oxide [periplasm] <-> 2-Demethylmenaquinone 8 [cytosol] + H2O [periplasm] + trimethylamine [periplasm]

30. Hydrogenase (Demethylmenaquinone-8: 2 protons) (HYD3), EC 1.12.99.6
   2-Demethylmenaquinone 8 + Hydrogen -> 2-Demethylmenaquinol 8  (cytosol)
   Genes: (BD70_RS07255 or BD70_RS21885) and (BD70_RS07260 or BD70_RS21870)

31. Dimethyl sulfoxide reductase (Demethylmenaquinol 8) (DMSOR2), EC 1.8.5.3
   2-Demethylmenaquinol 8 + Dimethyl sulfoxide -> 2-Demethylmenaquinone 8 + Dimethyl sulfide + H2O  (cytosol)
   Genes: (BD70_RS19340 or BD70_RS16700) and (BD70_RS19345 or BD70_RS16705) and (BD70_RS16695 or BD70_RS19335)

32. NADH dehydrogenase (demethylmenaquinone-8 & 0 protons) (NADH9), EC 1.6.5.3
   2-Demethylmenaquinone 8 + H+ + NADH -> 2-Demethylmenaquinol 8 + NAD+  (cytosol)
   Genes: WP_001301763.1 or BD70_RS08680

33. Dimethyl sulfoxide reductase (2-demethylmenaquinone), periplasmatic (DMSORdmqpp)
   2-Demethylmenaquinol 8 [cytosol] + Dimethyl sulfoxide [periplasm] -> 2-Demethylmenaquinone 8 [cytosol] + Dimethyl sulfide [periplasm] + H2O [periplasm]

34. Trimethylamine N-oxide reductase (demethylmenaquinol 8) (TMAOR2), EC 1.6.6.9
   2-Demethylmenaquinol 8 + H+ + Trimethylamine N-oxide -> 2-Demethylmenaquinone 8 + H2O + trimethylamine  (cytosol)
   Genes: (BD70_RS19345 or BD70_RS16705) and (BD70_RS16700 or BD70_RS19340) and (BD70_RS19335 or BD70_RS16695)

35. NADH dehydrogenase (ubiquinone-8 ) (NADH5), EC 1.6.5.3
   H+ + NADH + Ubiquinone-8 -> NAD+ + Ubiquinol-8  (cytosol)
   Genes: WP_001301763.1 or BD70_RS08680

36. NADH dehydrogenase (ubiquinone-8 & 3.5 protons), periplasmatic (NADH6pp)
   4.5 H+ [cytosol] + NADH [cytosol] + Ubiquinone-8 [cytosol] -> 3.5 H+ [periplasm] + NAD+ [cytosol] + Ubiquinol-8 [cytosol]

37. Nitrate reductase (Ubiquinol-8), periplasmatic (NO3R1pp)
   2 H+ [cytosol] + Nitrate [cytosol] + Ubiquinol-8 [cytosol] -> H2O [cytosol] + 2 H+ [periplasm] + Nitrite [cytosol] + Ubiquinone-8 [cytosol]

38. Respiratory nitrate reductase, periplasmic (Ubiquinol), periplasmatic (NO3rPuqpp)
   Nitrate [periplasm] + Ubiquinol-8 [cytosol] -> H2O [periplasm] + Nitrite [periplasm] + Ubiquinone-8 [cytosol]

39. sn-glycerol 3-phosphate:quinone oxidoreductase (SNG3PQOR)
   Glycerol 3-phosphate + Chinone <-> Dihydroxyacetone phosphate + Hydroquinone  (cytosol)
   Genes: WP_000448121.1